Vitamin B6 metabolism in Frischella perrara
Subsystem of KBase model GCF_000807275.1, a genome-scale metabolic model of Frischella perrara. It holds 7 reactions and 4 genes.
The model file names no subsystems; reactions are grouped by the subsystem or pathway that their identifiers have in BiGG, VMH, KEGG or MetaCyc, so a group may be only a fragment of its pathway.

- H2O + NAD + D-Erythrose4-phosphate => NADH + 2 H+ + 4-Phosphoerythronate in the cytosol. D-erythrose 4-phosphate:NAD+ oxidoreductase (EC 1.2.1.72), encoded by FPB0191_RS04110.
- ATP + Pyridoxal <=> ADP + Pyridoxal phosphate + H+ in the cytosol. ATP:pyridoxal 5'-phosphotransferase (EC 2.7.1.35), encoded by FPB0191_RS02640.
- H2O + 4-(Phosphonooxy)-threonine => Phosphate + 4-Hydroxy-L-threonine in the cytosol. O-Phospho-4-hydroxy-L-threonine phospho-lyase (adding water) (EC 4.2.3.1), encoded by FPB0191_RS09700.
- ATP + Pyridoxol <=> ADP + H+ + Pyridoxine phosphate in the cytosol. ATP:pyridoxine 5'-phosphotransferase (EC 2.7.1.-, 2.7.1.35), encoded by FPB0191_RS02640.
- ATP + PM <=> ADP + H+ + Pyridoxamine phosphate in the cytosol. ATP:pyridoxal 5'-phosphotransferase (EC 2.7.1.35), encoded by FPB0191_RS02640.
- 2-Oxoglutarate + 4-(Phosphonooxy)-threonine <=> L-Glutamate + 2-Oxo-3-hydroxy-4-phosphobutanoate in the cytosol. O-Phospho-4-hydroxy-L-threonine:2-oxoglutarate aminotransferase (EC 2.6.1.52), encoded by FPB0191_RS06840.
- L-Glutamine + Glyceraldehyde3-phosphate + D-Ribulose5-phosphate => 3 H2O + Phosphate + Pyridoxal phosphate + L-Glutamate + H+ in the cytosol. Pyridoxal 5-phosphate synthase, no gene assigned.

Genes: FPB0191_RS04110, FPB0191_RS02640, FPB0191_RS09700, FPB0191_RS06840